AGORA2 Staphylococcus aureus M0628: ROS detoxification
Organism: Staphylococcus aureus M0628
3 reactions and 8 genes.

- 2 H+ + 2 superoxide → Hydrogen peroxide + O2 in the cytosol. Superoxide Dismutase (EC 1.15.1.1), encoded by (U5C_RS15495 or U5C_RS08825) or (U5C_RS08825 or U5C_RS15495).
- Hydrogen peroxide + Reduced thioredoxin → 2 H2O + Oxidized thioredoxin in the cytosol. hydrogen peroxide reductase (thioredoxin) (EC 1.11.1.7), encoded by U5C_RS11165 or U5C_RS05655 or U5C_RS14025 or U5C_RS05625 or U5C_RS06815.
- 2 Hydrogen peroxide → 2 H2O + O2 in the cytosol. Hydrogen-Peroxide:Hydrogen-Peroxide Oxidoreductase Ec:1.11.1.6, encoded by U5C_RS07775.

Genes: U5C_RS15495, U5C_RS08825, U5C_RS11165, U5C_RS05655, U5C_RS14025, U5C_RS05625, U5C_RS06815, U5C_RS07775